GCF_000203855.3_ASM20385v3_genomic (zimmmermann-kogadeeva-group/GEMsembler): L-homocysteine biosynthesis
Organism: an organism or community that the file does not name
3 reactions and 2 genes.

1. O-acetyl-L-homoserine:methanethiol 3-amino-3-carboxypropyltransferase, EC 2.5.1.49
   MTTL + O-Acetyl-L-homoserine → H+ + L-Methionine + Acetate  (cytosol)
   Genes: NC_004567.2_2264337_2263063

2. O-acetyl-L-homoserine:hydrogen sulfide S-(3-amino-3-carboxypropyl)transferase, EC 2.5.1.49
   O-Acetyl-L-homoserine + H2S → Acetate + Homocysteine  (cytosol)
   Genes: NC_004567.2_2264337_2263063

3. O3-acetyl-L-serine:thiosulfate 2-amino-2-carboxyethyltransferase (reducing, L-cysteine-forming), EC 2.5.1.49
   O-Acetyl-L-serine + H2S2O3 + trdrd → H+ + Acetate + L-Cysteine + Sulfite + trdox  (cytosol)
   Genes: NC_004567.2_2264337_2263063 or NC_004567.2_231676_230774